Nucleotide metabolism - Vibrio sp. D3
KEGG pathway vii01232
Organism: Vibrio sp. D3 (Prokaryotes > Bacteria > other Gammaproteobacteria > Vibrio)
Genes are placed on KEGG's reference pathway by orthology. The organism may not use every step.
Only part of this genome's gene assignments is listed here.
Class: Pathway map

[Adenine ribonucleotide biosynthesis, IMP => ADP,ATP (module M00049, complete in this genome)]
Step 1: IMP => N6-(1,2-Dicarboxyethyl)-AMP. Reaction R01135.
Step 2: N6-(1,2-Dicarboxyethyl)-AMP => AMP. N6-(1,2-Dicarboxyethyl)-AMP <=> Fumarate + AMP (R01083, EC 4.3.2.2). Catalysed by adenylosuccinate lyase: purB (ACHFJ9_13600).
Step 3: AMP <=> ADP. Reaction R00127 or R00333.
Step 4: ADP <=> ATP. ATP + NDP <=> ADP + Nucleoside triphosphate (R00331, EC 2.7.4.6). Catalysed by nucleoside-diphosphate kinase: ndk (ACHFJ9_10950).

[Deoxyribonucleotide biosynthesis, ADP/GDP/CDP/UDP => dATP/dGTP/dCTP/dUTP (module M00053, partly present)]
Step 1: ADP => dADP. dADP + Thioredoxin disulfide + H2O <=> Thioredoxin + ADP (R02017, EC 1.17.4.1). Catalysed by ribonucleoside-diphosphate reductase alpha chain: nrdA (ACHFJ9_17185).
Step 2: dADP <=> dATP. ATP + dADP <=> ADP + dATP (R01137, EC 2.7.4.6). Catalysed by nucleoside-diphosphate kinase: ndk.
Step 3: New starting compound: GDP => dGDP. dGDP + Thioredoxin disulfide + H2O <=> GDP + Thioredoxin (R02019, EC 1.17.4.1). Catalysed by ribonucleoside-diphosphate reductase alpha chain: nrdA.
Step 4: dGDP <=> dGTP. ATP + dGDP <=> ADP + dGTP (R01857, EC 2.7.4.6). Catalysed by nucleoside-diphosphate kinase: ndk.
Step 5: New starting compound: CDP => dCDP. dCDP + Thioredoxin disulfide + H2O <=> Thioredoxin + CDP (R02024, EC 1.17.4.1). Catalysed by ribonucleoside-diphosphate reductase alpha chain: nrdA.
Step 6: dCDP <=> dCTP. ATP + dCDP <=> ADP + dCTP (R02326, EC 2.7.4.6). Catalysed by nucleoside-diphosphate kinase: ndk.
Step 7: New starting compound: UDP <=> dUDP. dUDP + Thioredoxin disulfide + H2O <=> Thioredoxin + UDP (R02018, EC 1.17.4.1). Catalysed by ribonucleoside-diphosphate reductase alpha chain: nrdA.
Step 8: dUDP <=> dUTP. ATP + dUDP <=> ADP + dUTP (R02331, EC 2.7.4.6). Catalysed by nucleoside-diphosphate kinase: ndk.

[Adenine ribonucleotide degradation, AMP => Urate (module M00958, partly present)]
Step 1: AMP => IMP. Reaction R00181.
Step 2: IMP => Inosine. IMP + H2O <=> Inosine + Orthophosphate (R01126, EC 3.1.3.5). Catalysed by 5'/3'-nucleotidase: surE (ACHFJ9_20220); 5'-nucleotidase / UDP-sugar diphosphatase: ushA (ACHFJ9_11840), ushA (ACHFJ9_13940).
Step 3: From the substrate of step 1: AMP => Adenosine. AMP + H2O <=> Adenosine + Orthophosphate (R00183, EC 3.1.3.5). Catalysed by 5'/3'-nucleotidase: surE; 5'-nucleotidase / UDP-sugar diphosphatase: ushA.
Step 4: Adenosine => Inosine. Adenosine + H2O <=> Inosine + Ammonia (R01560, EC 3.5.4.4). Catalysed by adenosine deaminase: add (ACHFJ9_08630).
Step 5: Inosine <=> Hypoxanthine. Inosine + Orthophosphate <=> Hypoxanthine + alpha-D-Ribose 1-phosphate (R01863, EC 2.4.2.1). Catalysed by purine-nucleoside phosphorylase: deoD (ACHFJ9_06545), deoD (ACHFJ9_19570).
Step 6: Hypoxanthine => Xanthine. Reaction R01768 or R01769.
Step 7: Xanthine => Urate. Reaction R02103 or R02107.

[Guanine ribonucleotide biosynthesis, IMP => GDP,GTP (module M00050, partly present)]
Step 1: IMP => Xanthosine 5'-phosphate. Reaction R01130.
Step 2: Xanthosine 5'-phosphate => GMP. ATP + Xanthosine 5'-phosphate + Ammonia <=> AMP + Diphosphate + GMP (R01230, EC 6.3.5.2). Catalysed by GMP synthase (glutamine-hydrolysing): guaA (ACHFJ9_11010). Alternatively: ATP + Xanthosine 5'-phosphate + L-Glutamine + H2O <=> AMP + Diphosphate + GMP + L-Glutamate (R01231, EC 6.3.5.2). Catalysed by GMP synthase (glutamine-hydrolysing): guaA.
Step 3: GMP <=> GDP. Reaction R00332.
Step 4: GDP <=> GTP. ATP + GDP <=> ADP + GTP (R00330, EC 2.7.4.6). Catalysed by nucleoside-diphosphate kinase: ndk.

[Pyrimidine ribonucleotide biosynthesis, UMP => UDP/UTP,CDP/CTP (module M00052, partly present)]
Step 1: UMP <=> UDP. ATP + UMP <=> ADP + UDP (R00158, EC 2.7.4.22). Catalysed by uridylate kinase: pyrH (ACHFJ9_18980).
Step 2: UDP <=> UTP. ATP + UDP <=> ADP + UTP (R00156, EC 2.7.4.6). Catalysed by nucleoside-diphosphate kinase: ndk.
Step 3: UTP => CTP. Reaction R00571 or R00573.
Step 4: CTP <=> CDP. ATP + CDP <=> ADP + CTP (R00570, EC 2.7.4.6). Catalysed by nucleoside-diphosphate kinase: ndk.

[Guanine ribonucleotide degradation, GMP => Urate (module M00959, partly present)]
Step 1: GMP => Guanosine. GMP + H2O <=> Guanosine + Orthophosphate (R01227, EC 3.1.3.5). Catalysed by 5'/3'-nucleotidase: surE; 5'-nucleotidase / UDP-sugar diphosphatase: ushA.
Step 2: Guanosine <=> Guanine. Guanosine + Orthophosphate <=> Guanine + alpha-D-Ribose 1-phosphate (R02147, EC 2.4.2.1). Catalysed by purine-nucleoside phosphorylase: deoD.
Step 3: Guanine => Xanthine. Reaction R01676.
Step 4: Xanthine => Urate. Reaction R02103 or R02107.

[Further reactions]
  dTMP => dTDP. ATP + dTMP <=> ADP + dTDP (R02094, EC 2.7.4.9). Catalysed by dTMP kinase: tmk (ACHFJ9_17730).
  dTDP <=> dTTP. ATP + dTDP <=> ADP + dTTP (R02093, EC 2.7.4.6). Catalysed by nucleoside-diphosphate kinase: ndk.
  AMP => Adenine. AMP + H2O <=> Adenine + D-Ribose 5-phosphate (R00182, EC 3.2.2.4). Catalysed by pyrimidine/purine-5'-nucleotide nucleosidase: ppnN (ACHFJ9_11505).
  Adenine <=> AMP. AMP + Diphosphate <=> Adenine + 5-Phospho-alpha-D-ribose 1-diphosphate (R00190, EC 2.4.2.7). Catalysed by adenine phosphoribosyltransferase: apt (ACHFJ9_18305).
  Hypoxanthine => IMP. IMP + Diphosphate <=> Hypoxanthine + 5-Phospho-alpha-D-ribose 1-diphosphate (R01132, EC 2.4.2.8). Catalysed by hypoxanthine phosphoribosyltransferase: hpt (ACHFJ9_19965).
  dGTP => Deoxyguanosine. dGTP + H2O <=> Deoxyguanosine + Triphosphate (R01856, EC 3.1.5.1). Catalysed by dGTPase: ACHFJ9_01035.
  dGMP => Deoxyguanosine. dGMP + H2O <=> Deoxyguanosine + Orthophosphate (R01968, EC 3.1.3.5, 3.1.3.89). Catalysed by 5'/3'-nucleotidase: surE; 5'-deoxynucleotidase: yfbR (ACHFJ9_12720); 5'-nucleotidase / UDP-sugar diphosphatase: ushA.
  Deoxyguanosine <=> Guanine. Deoxyguanosine + Orthophosphate <=> Guanine + 2-Deoxy-D-ribose 1-phosphate (R01969, EC 2.4.2.1). Catalysed by purine-nucleoside phosphorylase: deoD.
  Guanine => GMP. GMP + Diphosphate <=> Guanine + 5-Phospho-alpha-D-ribose 1-diphosphate (R01229, EC 2.4.2.22, 2.4.2.8). Catalysed by hypoxanthine phosphoribosyltransferase: hpt; xanthine phosphoribosyltransferase: tet(34) (ACHFJ9_11385).
  CMP => Cytosine. CMP + H2O <=> Cytosine + D-Ribose 5-phosphate (R00510, EC 3.2.2.10). Catalysed by pyrimidine/purine-5'-nucleotide nucleosidase: ppnN.
  Uracil => UMP. UMP + Diphosphate <=> Uracil + 5-Phospho-alpha-D-ribose 1-diphosphate (R00966, EC 2.4.2.9). Catalysed by uracil phosphoribosyltransferase: upp (ACHFJ9_18805).
  UMP => Uridine. UMP + H2O <=> Uridine + Orthophosphate (R00963, EC 3.1.3.5, 3.1.3.-). Catalysed by 5'/3'-nucleotidase: surE; pyrimidine 5'-nucleotidase: yjjG (ACHFJ9_04115); 5'-nucleotidase / UDP-sugar diphosphatase: ushA.
  Uridine => UMP. ATP + Uridine <=> ADP + UMP (R00964, EC 2.7.1.48). Catalysed by uridine kinase: udk (ACHFJ9_17820).
  UMP => Uracil. UMP + H2O <=> Uracil + D-Ribose 5-phosphate (R12955, EC 3.2.2.10). Catalysed by pyrimidine/purine-5'-nucleotide nucleosidase: ppnN.
  Uridine => UMP. GTP + Uridine <=> GDP + UMP (R00968, EC 2.7.1.48). Catalysed by uridine kinase: udk.
  CMP => Cytidine. CMP + H2O <=> Cytidine + Orthophosphate (R00511, EC 3.1.3.5, 3.1.3.-). Catalysed by 5'/3'-nucleotidase: surE; pyrimidine 5'-nucleotidase: yjjG; 5'-nucleotidase / UDP-sugar diphosphatase: ushA.
  Cytidine => CMP. ATP + Cytidine <=> ADP + CMP (R00513, EC 2.7.1.48). Catalysed by uridine kinase: udk.
  CMP <=> CDP. ATP + CMP <=> ADP + CDP (R00512, EC 2.7.4.25). Catalysed by CMP/dCMP kinase: cmk (ACHFJ9_17640).
  Cytidine => CMP. GTP + Cytidine <=> GDP + CMP (R00517, EC 2.7.1.48). Catalysed by uridine kinase: udk.
  Cytidine => Uridine. Cytidine + H2O <=> Uridine + Ammonia (R01878, EC 3.5.4.5). Catalysed by cytidine deaminase: cdd (ACHFJ9_14370).
  dUMP => dUDP. ATP + dUMP <=> ADP + dUDP (R02098, EC 2.7.4.9). Catalysed by dTMP kinase: tmk.
  dUMP => Deoxyuridine. dUMP + H2O <=> Deoxyuridine + Orthophosphate (R02102, EC 3.1.3.5, 3.1.3.89, 3.1.3.-). Catalysed by 5'/3'-nucleotidase: surE; 5'-deoxynucleotidase: yfbR; pyrimidine 5'-nucleotidase: yjjG; 5'-nucleotidase / UDP-sugar diphosphatase: ushA.
  dCMP => Deoxycytidine. dCMP + H2O <=> Deoxycytidine + Orthophosphate (R01664, EC 3.1.3.5, 3.1.3.89, 3.1.3.-). Catalysed by 5'/3'-nucleotidase: surE; 5'-deoxynucleotidase: yfbR; pyrimidine 5'-nucleotidase: yjjG; 5'-nucleotidase / UDP-sugar diphosphatase: ushA.
  dCMP <=> dCDP. ATP + dCMP <=> ADP + dCDP (R01665, EC 2.7.4.25). Catalysed by CMP/dCMP kinase: cmk.
  Deoxycytidine => Deoxyuridine. Deoxycytidine + H2O <=> Deoxyuridine + Ammonia (R02485, EC 3.5.4.5). Catalysed by cytidine deaminase: cdd.
  dTMP => Thymidine. dTMP + H2O <=> Thymidine + Orthophosphate (R01569, EC 3.1.3.5, 3.1.3.89, 3.1.3.-). Catalysed by 5'/3'-nucleotidase: surE; 5'-deoxynucleotidase: yfbR; pyrimidine 5'-nucleotidase: yjjG; 5'-nucleotidase / UDP-sugar diphosphatase: ushA.
  dTMP => Thymine. dTMP + H2O <=> Thymine + 2-Deoxy-D-ribose 1-phosphate (R12956, EC 3.2.2.10). Catalysed by pyrimidine/purine-5'-nucleotide nucleosidase: ppnN.
  Thymidine <=> Thymine. Thymidine + Orthophosphate <=> Thymine + 2-Deoxy-D-ribose 1-phosphate (R01570, EC 2.4.2.4). Catalysed by thymidine phosphorylase: deoA (ACHFJ9_19580).
  dTTP => dTMP. dTTP + H2O <=> dTMP + Diphosphate (R11323, EC 3.6.1.9). Catalysed by nucleoside triphosphate diphosphatase: mazG (ACHFJ9_20255).
  Inosine <=> IMP. ATP + Inosine <=> ADP + IMP (R01131, EC 2.7.1.73). Catalysed by inosine kinase: ACHFJ9_13620.
  Adenosine <=> Adenine. Adenosine + Orthophosphate <=> Adenine + alpha-D-Ribose 1-phosphate (R01561, EC 2.4.2.1). Catalysed by purine-nucleoside phosphorylase: deoD.
  Xanthine => Xanthosine 5'-phosphate. Xanthosine 5'-phosphate + Diphosphate <=> Xanthine + 5-Phospho-alpha-D-ribose 1-diphosphate (R02142, EC 2.4.2.22, 2.4.2.8). Catalysed by hypoxanthine phosphoribosyltransferase: hpt; xanthine phosphoribosyltransferase: tet(34).
  Xanthosine 5'-phosphate => Xanthosine. Xanthosine 5'-phosphate + H2O <=> Xanthosine + Orthophosphate (R02719, EC 3.1.3.5). Catalysed by 5'/3'-nucleotidase: surE; 5'-nucleotidase / UDP-sugar diphosphatase: ushA.
  Xanthosine <=> Xanthine. Xanthosine + Orthophosphate <=> Xanthine + alpha-D-Ribose 1-phosphate (R02297, EC 2.4.2.1). Catalysed by purine-nucleoside phosphorylase: deoD.
  ATP => AMP. ATP + H2O <=> AMP + Diphosphate (R00087, EC 3.6.1.9). Catalysed by nucleoside triphosphate diphosphatase: mazG.
  ATP => dATP. ATP + Formate <=> dATP + CO2 + H2O (R11634, EC 1.1.98.6). Catalysed by ribonucleoside-triphosphate reductase (formate): nrdD (ACHFJ9_00885).
  GTP => GMP. GTP + H2O <=> GMP + Diphosphate (R00426, EC 3.6.1.9). Catalysed by nucleoside triphosphate diphosphatase: mazG.
  GTP => dGTP. GTP + Formate <=> dGTP + CO2 + H2O (R11633, EC 1.1.98.6). Catalysed by ribonucleoside-triphosphate reductase (formate): nrdD.
  UTP => UMP. UTP + H2O <=> UMP + Diphosphate (R00662, EC 3.6.1.9). Catalysed by nucleoside triphosphate diphosphatase: mazG.
  UTP => dUTP. UTP + Formate <=> dUTP + CO2 + H2O (R11635, EC 1.1.98.6). Catalysed by ribonucleoside-triphosphate reductase (formate): nrdD.
  CTP => CMP. CTP + H2O <=> CMP + Diphosphate (R00515, EC 3.6.1.9). Catalysed by nucleoside triphosphate diphosphatase: mazG.
  CTP => dCTP. CTP + Formate <=> dCTP + CO2 + H2O (R11636, EC 1.1.98.6). Catalysed by ribonucleoside-triphosphate reductase (formate): nrdD.
  Guanosine <=> GMP. ATP + Guanosine <=> ADP + GMP (R01228, EC 2.7.1.73). Catalysed by inosine kinase: ACHFJ9_13620.
  dIDP <=> dITP. ATP + dIDP <=> ADP + dITP (R03530, EC 2.7.4.6). Catalysed by nucleoside-diphosphate kinase: ndk.
  2'-Deoxyinosine 5'-phosphate => Deoxyinosine. 2'-Deoxyinosine 5'-phosphate + H2O <=> Deoxyinosine + Orthophosphate (R12958, EC 3.1.3.5, 3.1.3.89). Catalysed by 5'/3'-nucleotidase: surE; 5'-deoxynucleotidase: yfbR; 5'-nucleotidase / UDP-sugar diphosphatase: ushA.
  Deoxyinosine <=> Hypoxanthine. Deoxyinosine + Orthophosphate <=> Hypoxanthine + 2-Deoxy-D-ribose 1-phosphate (R02748, EC 2.4.2.1). Catalysed by purine-nucleoside phosphorylase: deoD.
  IDP <=> ITP. ATP + IDP <=> ADP + ITP (R00722, EC 2.7.4.6). Catalysed by nucleoside-diphosphate kinase: ndk.
  dAMP => Deoxyadenosine. dAMP + H2O <=> Deoxyadenosine + Orthophosphate (R02088, EC 3.1.3.5, 3.1.3.89). Catalysed by 5'/3'-nucleotidase: surE; 5'-deoxynucleotidase: yfbR; 5'-nucleotidase / UDP-sugar diphosphatase: ushA.
  Deoxyadenosine => Deoxyinosine. Deoxyadenosine + H2O <=> Deoxyinosine + Ammonia (R02556, EC 3.5.4.4). Catalysed by adenosine deaminase: add.
  Deoxyadenosine <=> Adenine. Deoxyadenosine + Orthophosphate <=> Adenine + 2-Deoxy-D-ribose 1-phosphate (R02557, EC 2.4.2.1). Catalysed by purine-nucleoside phosphorylase: deoD.

[Modules complete in this genome]
  Adenine ribonucleotide biosynthesis, IMP => ADP,ATP (M00049)
